Glyoxylate and dicarboxylate metabolism in an organism or community that the file does not name
Subsystem of Clostridium_15 (cgj-tang/MAMBO_MCMC_run), a genome-scale metabolic model of an organism or community that the file does not name. It holds 4 reactions and 6 genes.
The model file names no subsystems; reactions are grouped by the subsystem or pathway that their identifiers have in BiGG, VMH, KEGG or MetaCyc, so a group may be only a fragment of its pathway.

1. R Tartrate hydro lyase (rxn00245_c0), EC 4.2.1.32
   Tartrate → H2O + Oxaloacetate  (cytosol_0)
   Genes: (kb|g.376.peg.1280) or (kb|g.376.peg.1291)

2. (3R)-3-Hydroxybutanoyl-CoA hydro-lyase (rxn02168_c0), EC 4.2.1.55
   (R)-3-Hydroxybutanoyl-CoA ⇌ H2O + Crotonyl-CoA  (cytosol_0)
   Genes: (kb|g.376.peg.2576) or (kb|g.376.peg.2105) or (kb|g.376.peg.1498)

3. (S)-2-Hydroxy-acid:oxygen 2-oxidoreductase (rxn00333_c0), EC 1.1.3.15
   O2 + Glycolate → H2O2 + Glyoxalate  (cytosol_0)
   Genes: unknown gene and (kb|g.376.peg.2032)

4. L-Glutamate:ferredoxin oxidoreductase (transaminating) (rxn12822_c0), EC 1.4.7.1
   2-Oxoglutarate + L-Glutamine + 2 H+ + 2 Reducedferredoxin → 2 L-Glutamate + 2 Oxidizedferredoxin  (cytosol_0)
   Genes: unknown gene